Glyoxylate and dicarboxylate metabolism in an organism or community that the file does not name
Subsystem of Pseudomonas_E_sp_S8_bc07_testmultiplegenomes (TheMEMOLab/SalmonMicrobialGenomeAtlas_SMGA), a genome-scale metabolic model of an organism or community that the file does not name. It holds 16 reactions and 32 genes.

- Formate + NAD+ → CO2 + NADH in the cytosol. Formate Dehydrogenase (EC 1.2.1.2), encoded by Pseudomonas_E_sp._S8_bc07__testmultiplegenomes.RAST.CDS.985 or (Pseudomonas_E_sp._S8_bc07__testmultiplegenomes.RAST.CDS.981 or Pseudomonas_E_sp._S8_bc07__testmultiplegenomes.RAST.CDS.982 or Pseudomonas_E_sp._S8_bc07__testmultiplegenomes.RAST.CDS.979) or Pseudomonas_E_sp._S8_bc07__testmultiplegenomes.RAST.CDS.4154 or Pseudomonas_E_sp._S8_bc07__testmultiplegenomes.RAST.CDS.980 or Pseudomonas_E_sp._S8_bc07__testmultiplegenomes.RAST.CDS.983 or Pseudomonas_E_sp._S8_bc07__testmultiplegenomes.RAST.CDS.984.
- Oxidized ferredoxin + 2 L-glutamate ⇌ 2-Oxoglutarate + Reduced ferredoxin + L-glutamine in the cytosol. glu-L[c]:ferredoxin oxidoreductase (transaminating), encoded by Pseudomonas_E_sp._S8_bc07__testmultiplegenomes.RAST.CDS.5886.
- CoA + H+ + L-malate ⇌ Acetyl-CoA + glyoxylate + H2O in the cytosol. Glyoxylate synthase, reversible, encoded by Pseudomonas_E_sp._S8_bc07__testmultiplegenomes.RAST.CDS.5100.
- 2 glyoxylate + H+ → 2-Hydroxy-3-oxopropanoate + CO2 in the cytosol. glyoxalate carboligase (EC 4.1.1.47), encoded by Pseudomonas_E_sp._S8_bc07__testmultiplegenomes.RAST.CDS.2636.
- 3-hydroxypyruvate ⇌ 2-Hydroxy-3-oxopropanoate in the cytosol. hydroxypyruvate isomerase (EC 5.3.1.22), encoded by Pseudomonas_E_sp._S8_bc07__testmultiplegenomes.RAST.CDS.2637.
- 2-Hydroxy-3-oxopropanoate + H+ + NADH → D-glycerate + NAD+ in the cytosol. tartronate semialdehyde reductase irreversible, encoded by Pseudomonas_E_sp._S8_bc07__testmultiplegenomes.RAST.CDS.2638.
- ATP + D-glycerate → D-Glycerate 2-phosphate + ADP + H+ in the cytosol. Glycerate Kinase (EC 2.7.1.165, 2.7.1.31), encoded by Pseudomonas_E_sp._S8_bc07__testmultiplegenomes.RAST.CDS.2639.
- 2-Hydroxy-3-oxopropanoate + H+ + NADPH ⇌ D-glycerate + NADP+ in the cytosol. tartronate semialdehyde reductase, NADP, encoded by Pseudomonas_E_sp._S8_bc07__testmultiplegenomes.RAST.CDS.2638.
- glyoxylate + H2O + NAD+ → 2 H+ + NADH + oxalate(2-) in the cytosol. Glyoxylate Oxidase, encoded by Pseudomonas_E_sp._S8_bc07__testmultiplegenomes.RAST.CDS.5406 or Pseudomonas_E_sp._S8_bc07__testmultiplegenomes.RAST.CDS.4731 or Pseudomonas_E_sp._S8_bc07__testmultiplegenomes.RAST.CDS.2555 or Pseudomonas_E_sp._S8_bc07__testmultiplegenomes.RAST.CDS.630 or Pseudomonas_E_sp._S8_bc07__testmultiplegenomes.RAST.CDS.1711 or Pseudomonas_E_sp._S8_bc07__testmultiplegenomes.RAST.CDS.5343 or Pseudomonas_E_sp._S8_bc07__testmultiplegenomes.RAST.CDS.4935 or Pseudomonas_E_sp._S8_bc07__testmultiplegenomes.RAST.CDS.2214 or Pseudomonas_E_sp._S8_bc07__testmultiplegenomes.RAST.CDS.1710.
- glyoxylate + H+ + NADH → glycolate + NAD+ in the cytosol. Glycolate dehydrogenase (NAD) (EC 1.1.1.26, 1.1.1.29, 1.1.1.79), encoded by Pseudomonas_E_sp._S8_bc07__testmultiplegenomes.RAST.CDS.3409.
- glycolate + O2 → glyoxylate + Hydrogen peroxide in the cytosol. Glycolate oxidase (EC 1.1.3.15), encoded by Pseudomonas_E_sp._S8_bc07__testmultiplegenomes.RAST.CDS.1978 or Pseudomonas_E_sp._S8_bc07__testmultiplegenomes.RAST.CDS.1979.
- glyoxylate + H+ + NADPH → glycolate + NADP+ in the cytosol. Glycolate Dehydrogenase (NADP) (EC 1.1.1.79), encoded by Pseudomonas_E_sp._S8_bc07__testmultiplegenomes.RAST.CDS.3409 or Pseudomonas_E_sp._S8_bc07__testmultiplegenomes.RAST.CDS.3409.
- glycolate + Ubiquinone-8 → glyoxylate + Ubiquinol-8 in the cytosol. Glycolate oxidase, encoded by Pseudomonas_E_sp._S8_bc07__testmultiplegenomes.RAST.CDS.1980 and (Pseudomonas_E_sp._S8_bc07__testmultiplegenomes.RAST.CDS.1978 or Pseudomonas_E_sp._S8_bc07__testmultiplegenomes.RAST.CDS.1979) and Pseudomonas_E_sp._S8_bc07__testmultiplegenomes.RAST.CDS.1981.
- glycolate + Menaquinone 8 → glyoxylate + Menaquinol 8 in the cytosol. Glycolate oxidase, encoded by Pseudomonas_E_sp._S8_bc07__testmultiplegenomes.RAST.CDS.1981 and (Pseudomonas_E_sp._S8_bc07__testmultiplegenomes.RAST.CDS.1979 or Pseudomonas_E_sp._S8_bc07__testmultiplegenomes.RAST.CDS.1978) and Pseudomonas_E_sp._S8_bc07__testmultiplegenomes.RAST.CDS.1980.
- 2-Demethylmenaquinone 8 + glycolate → 2-Demethylmenaquinol 8 + glyoxylate in the cytosol. Glycolate oxidase, encoded by Pseudomonas_E_sp._S8_bc07__testmultiplegenomes.RAST.CDS.1981 and (Pseudomonas_E_sp._S8_bc07__testmultiplegenomes.RAST.CDS.1978 or Pseudomonas_E_sp._S8_bc07__testmultiplegenomes.RAST.CDS.1979) and Pseudomonas_E_sp._S8_bc07__testmultiplegenomes.RAST.CDS.1980.
- 2-phosphonatoglycolate(3-) + H2O → glycolate + phosphate in the cytosol. Phosphoglycolate Phosphatase (EC 3.1.3.18), encoded by (Pseudomonas_E_sp._S8_bc07__testmultiplegenomes.RAST.CDS.5189 or Pseudomonas_E_sp._S8_bc07__testmultiplegenomes.RAST.CDS.4344) or Pseudomonas_E_sp._S8_bc07__testmultiplegenomes.RAST.CDS.6569 or Pseudomonas_E_sp._S8_bc07__testmultiplegenomes.RAST.CDS.6569 or Pseudomonas_E_sp._S8_bc07__testmultiplegenomes.RAST.CDS.6459.

Genes: Pseudomonas_E_sp._S8_bc07__testmultiplegenomes.RAST.CDS.985, Pseudomonas_E_sp._S8_bc07__testmultiplegenomes.RAST.CDS.981, Pseudomonas_E_sp._S8_bc07__testmultiplegenomes.RAST.CDS.982, Pseudomonas_E_sp._S8_bc07__testmultiplegenomes.RAST.CDS.979, Pseudomonas_E_sp._S8_bc07__testmultiplegenomes.RAST.CDS.4154, Pseudomonas_E_sp._S8_bc07__testmultiplegenomes.RAST.CDS.980, Pseudomonas_E_sp._S8_bc07__testmultiplegenomes.RAST.CDS.983, Pseudomonas_E_sp._S8_bc07__testmultiplegenomes.RAST.CDS.984, Pseudomonas_E_sp._S8_bc07__testmultiplegenomes.RAST.CDS.5886, Pseudomonas_E_sp._S8_bc07__testmultiplegenomes.RAST.CDS.2636, Pseudomonas_E_sp._S8_bc07__testmultiplegenomes.RAST.CDS.5406, Pseudomonas_E_sp._S8_bc07__testmultiplegenomes.RAST.CDS.4731, Pseudomonas_E_sp._S8_bc07__testmultiplegenomes.RAST.CDS.2555, Pseudomonas_E_sp._S8_bc07__testmultiplegenomes.RAST.CDS.630, Pseudomonas_E_sp._S8_bc07__testmultiplegenomes.RAST.CDS.1711, Pseudomonas_E_sp._S8_bc07__testmultiplegenomes.RAST.CDS.5343, Pseudomonas_E_sp._S8_bc07__testmultiplegenomes.RAST.CDS.4935, Pseudomonas_E_sp._S8_bc07__testmultiplegenomes.RAST.CDS.2214, Pseudomonas_E_sp._S8_bc07__testmultiplegenomes.RAST.CDS.1710, Pseudomonas_E_sp._S8_bc07__testmultiplegenomes.RAST.CDS.5100, Pseudomonas_E_sp._S8_bc07__testmultiplegenomes.RAST.CDS.2639, Pseudomonas_E_sp._S8_bc07__testmultiplegenomes.RAST.CDS.3409, Pseudomonas_E_sp._S8_bc07__testmultiplegenomes.RAST.CDS.1978, Pseudomonas_E_sp._S8_bc07__testmultiplegenomes.RAST.CDS.1979, Pseudomonas_E_sp._S8_bc07__testmultiplegenomes.RAST.CDS.1980, Pseudomonas_E_sp._S8_bc07__testmultiplegenomes.RAST.CDS.1981, Pseudomonas_E_sp._S8_bc07__testmultiplegenomes.RAST.CDS.2637, Pseudomonas_E_sp._S8_bc07__testmultiplegenomes.RAST.CDS.5189, Pseudomonas_E_sp._S8_bc07__testmultiplegenomes.RAST.CDS.4344, Pseudomonas_E_sp._S8_bc07__testmultiplegenomes.RAST.CDS.6569, Pseudomonas_E_sp._S8_bc07__testmultiplegenomes.RAST.CDS.6459, Pseudomonas_E_sp._S8_bc07__testmultiplegenomes.RAST.CDS.2638